One subsystem of ecYeastGEM_LpH (SysBioChalmers/workshops), a genome-scale metabolic model of Saccharomyces cerevisiae S288C: 18 reactions and 9 genes.

1. acylation of GPI inositol at 2 position, GPI-anchor assembly, step 3 (No1)
   6-(alpha-D-glucosaminyl)-1-phosphatidyl-1D-myo-inositol [endoplasmic reticulum] + palmitoyl-CoA [endoplasmic reticulum] + 0.0017361 prot_P47026 [cytoplasm] -> 6-(alpha-D-glucosaminyl)-O-acyl-1-phosphatidyl-1D-myo-inositol [endoplasmic reticulum] + coenzyme A [endoplasmic reticulum]
   Genes: GWT1

2. GPI-anchor assembly, step 5 (No1)
   6-(alpha-D-glucosaminyl)-O-acyl-1-phosphatidyl-1D-myo-inositol [endoplasmic reticulum] + dolichyl D-mannosyl phosphate [endoplasmic reticulum] + 3.9179e-06 prot_P25580 [cytoplasm] + 3.9179e-06 prot_P47088 [cytoplasm] -> 6-O-[alpha-D-mannosyl-(1->4)-alpha-D-glucosaminyl]-O-acyl-1-phosphatidyl-1D-myo-inositol [endoplasmic reticulum] + dolichyl phosphate [endoplasmic reticulum]
   Genes: PBN1 and GPI14

3. GPI-anchor assembly, step 6 (No1)
   6-O-[alpha-D-mannosyl-(1->4)-alpha-D-glucosaminyl]-O-acyl-1-phosphatidyl-1D-myo-inositol [endoplasmic reticulum] + phosphatidylethanolamine backbone [endoplasmic reticulum] + 2.8144e-07 prot_P36051 [cytoplasm] -> 6-O-{2-O-[(2-aminoethyl)phosphoryl]-alpha-D-mannosyl-(1->4)-alpha-D-glucosaminyl}-O-acyl-1-phosphatidyl-1D-myo-inositol [endoplasmic reticulum]
   Genes: MCD4

4. GPI-anchor assembly, step 7 (No1)
   6-O-{2-O-[(2-aminoethyl)phosphoryl]-alpha-D-mannosyl-(1->4)-alpha-D-glucosaminyl}-O-acyl-1-phosphatidyl-1D-myo-inositol [endoplasmic reticulum] + dolichyl D-mannosyl phosphate [endoplasmic reticulum] + 3.9179e-06 prot_P38211 [cytoplasm] -> 6-O-{alpha-D-mannosyl-(1->6)-2-O-[(2-aminoethyl)phosphoryl]-alpha-D-mannosyl-(1->4)-alpha-D-glucosaminyl}-O-acyl-1-phosphatidyl-1D-myo-inositol [endoplasmic reticulum] + dolichyl phosphate [endoplasmic reticulum]
   Genes: GPI18

5. GPI-anchor assembly, step 8 (No1)
   6-O-{alpha-D-mannosyl-(1->6)-2-O-[(2-aminoethyl)phosphoryl]-alpha-D-mannosyl-(1->4)-alpha-D-glucosaminyl}-O-acyl-1-phosphatidyl-1D-myo-inositol [endoplasmic reticulum] + dolichyl D-mannosyl phosphate [endoplasmic reticulum] + 3.9179e-06 prot_P30777 [cytoplasm] -> 6-O-{alpha-D-mannosyl-(1->2)-alpha-D-mannosyl-(1->6)-2-O-[(2-aminoethyl)phosphoryl]-alpha-D-mannosyl-(1->4)-alpha-D-glucosaminyl}-O-acyl-1-phosphatidyl-1D-myo-inositol [endoplasmic reticulum]
   Genes: GPI10

6. GPI-anchor assembly, step 9 (arm)
   6-O-{alpha-D-mannosyl-(1->2)-alpha-D-mannosyl-(1->6)-2-O-[(2-aminoethyl)phosphoryl]-alpha-D-mannosyl-(1->4)-alpha-D-glucosaminyl}-O-acyl-1-phosphatidyl-1D-myo-inositol + phosphatidylethanolamine backbone -> pmet_r_0523  (endoplasmic reticulum)
   Genes: GPI11 or GPI13

7. GPI-anchor assembly, step 9 (No1)
   pmet_r_0523 [endoplasmic reticulum] + 2.8144e-07 prot_Q06636 [cytoplasm] -> 6-[6-(2-aminoethylphosphoryl)-alpha-mannosyl-(1->6)-2-(2-aminoethylphosphoryl)-alpha-mannosyl-(1->6)-alpha-2-(2-aminoethylphosphoryl)mannosyl-(1->4)-alpha-glucosaminyl]-O-acyl-1-phosphatidyl-1D-myo-inositol [endoplasmic reticulum] + diglyceride backbone [endoplasmic reticulum]
   Genes: GPI11

8. GPI-anchor assembly, step 9 (reversible) (arm)
   6-[6-(2-aminoethylphosphoryl)-alpha-mannosyl-(1->6)-2-(2-aminoethylphosphoryl)-alpha-mannosyl-(1->6)-alpha-2-(2-aminoethylphosphoryl)mannosyl-(1->4)-alpha-glucosaminyl]-O-acyl-1-phosphatidyl-1D-myo-inositol + diglyceride backbone -> pmet_r_0523_REV  (endoplasmic reticulum)
   Genes: GPI11 or GPI13

9. GPI-anchor assembly, step 9 (reversible) (No1)
   2.8144e-07 prot_Q06636 [cytoplasm] + pmet_r_0523_REV [endoplasmic reticulum] -> 6-O-{alpha-D-mannosyl-(1->2)-alpha-D-mannosyl-(1->6)-2-O-[(2-aminoethyl)phosphoryl]-alpha-D-mannosyl-(1->4)-alpha-D-glucosaminyl}-O-acyl-1-phosphatidyl-1D-myo-inositol [endoplasmic reticulum] + phosphatidylethanolamine backbone [endoplasmic reticulum]
   Genes: GPI11

10. GPI-anchor assembly, step 8 (reversible) (No1)
   6-O-{alpha-D-mannosyl-(1->2)-alpha-D-mannosyl-(1->6)-2-O-[(2-aminoethyl)phosphoryl]-alpha-D-mannosyl-(1->4)-alpha-D-glucosaminyl}-O-acyl-1-phosphatidyl-1D-myo-inositol [endoplasmic reticulum] + 3.9179e-06 prot_P30777 [cytoplasm] -> 6-O-{alpha-D-mannosyl-(1->6)-2-O-[(2-aminoethyl)phosphoryl]-alpha-D-mannosyl-(1->4)-alpha-D-glucosaminyl}-O-acyl-1-phosphatidyl-1D-myo-inositol [endoplasmic reticulum] + dolichyl D-mannosyl phosphate [endoplasmic reticulum]
   Genes: GPI10

11. GPI-anchor assembly, step 7 (reversible) (No1)
   6-O-{alpha-D-mannosyl-(1->6)-2-O-[(2-aminoethyl)phosphoryl]-alpha-D-mannosyl-(1->4)-alpha-D-glucosaminyl}-O-acyl-1-phosphatidyl-1D-myo-inositol [endoplasmic reticulum] + dolichyl phosphate [endoplasmic reticulum] + 3.9179e-06 prot_P38211 [cytoplasm] -> 6-O-{2-O-[(2-aminoethyl)phosphoryl]-alpha-D-mannosyl-(1->4)-alpha-D-glucosaminyl}-O-acyl-1-phosphatidyl-1D-myo-inositol [endoplasmic reticulum] + dolichyl D-mannosyl phosphate [endoplasmic reticulum]
   Genes: GPI18

12. GPI-anchor assembly, step 6 (reversible) (No1)
   6-O-{2-O-[(2-aminoethyl)phosphoryl]-alpha-D-mannosyl-(1->4)-alpha-D-glucosaminyl}-O-acyl-1-phosphatidyl-1D-myo-inositol [endoplasmic reticulum] + 2.8144e-07 prot_P36051 [cytoplasm] -> 6-O-[alpha-D-mannosyl-(1->4)-alpha-D-glucosaminyl]-O-acyl-1-phosphatidyl-1D-myo-inositol [endoplasmic reticulum] + phosphatidylethanolamine backbone [endoplasmic reticulum]
   Genes: MCD4

13. GPI-anchor assembly, step 5 (reversible) (No1)
   6-O-[alpha-D-mannosyl-(1->4)-alpha-D-glucosaminyl]-O-acyl-1-phosphatidyl-1D-myo-inositol [endoplasmic reticulum] + dolichyl phosphate [endoplasmic reticulum] + 3.9179e-06 prot_P25580 [cytoplasm] + 3.9179e-06 prot_P47088 [cytoplasm] -> 6-(alpha-D-glucosaminyl)-O-acyl-1-phosphatidyl-1D-myo-inositol [endoplasmic reticulum] + dolichyl D-mannosyl phosphate [endoplasmic reticulum]
   Genes: PBN1 and GPI14

14. acylation of GPI inositol at 2 position, GPI-anchor assembly, step 3 (reversible) (No1)
   6-(alpha-D-glucosaminyl)-O-acyl-1-phosphatidyl-1D-myo-inositol [endoplasmic reticulum] + coenzyme A [endoplasmic reticulum] + 5.3112e-05 prot_P47026 [cytoplasm] -> 6-(alpha-D-glucosaminyl)-1-phosphatidyl-1D-myo-inositol [endoplasmic reticulum] + palmitoyl-CoA [endoplasmic reticulum]
   Genes: GWT1

15. GPI-anchor assembly, step 2 (reversible) (No1)
   6-(alpha-D-glucosaminyl)-1-phosphatidyl-1D-myo-inositol [endoplasmic reticulum] + acetate [endoplasmic reticulum] + H+ [endoplasmic reticulum] + 5.8603e-06 prot_P23797 [cytoplasm] -> 6-(N-acetyl-alpha-D-glucosaminyl)-1-phosphatidyl-1D-myo-inositol [endoplasmic reticulum] + H2O [endoplasmic reticulum]
   Genes: GPI12

16. GPI-anchor assembly, step 2 (No1)
   6-(N-acetyl-alpha-D-glucosaminyl)-1-phosphatidyl-1D-myo-inositol [endoplasmic reticulum] + H2O [endoplasmic reticulum] + 1.7253e-06 prot_P23797 [cytoplasm] -> 6-(alpha-D-glucosaminyl)-1-phosphatidyl-1D-myo-inositol [endoplasmic reticulum] + acetate [endoplasmic reticulum] + H+ [endoplasmic reticulum]
   Genes: GPI12

17. GPI-anchor assembly, step 9 (reversible) (No2)
   2.8144e-07 prot_Q07830 [cytoplasm] + pmet_r_0523_REV [endoplasmic reticulum] -> 6-O-{alpha-D-mannosyl-(1->2)-alpha-D-mannosyl-(1->6)-2-O-[(2-aminoethyl)phosphoryl]-alpha-D-mannosyl-(1->4)-alpha-D-glucosaminyl}-O-acyl-1-phosphatidyl-1D-myo-inositol [endoplasmic reticulum] + phosphatidylethanolamine backbone [endoplasmic reticulum]
   Genes: GPI13

18. GPI-anchor assembly, step 9 (No2)
   pmet_r_0523 [endoplasmic reticulum] + 2.8144e-07 prot_Q07830 [cytoplasm] -> 6-[6-(2-aminoethylphosphoryl)-alpha-mannosyl-(1->6)-2-(2-aminoethylphosphoryl)-alpha-mannosyl-(1->6)-alpha-2-(2-aminoethylphosphoryl)mannosyl-(1->4)-alpha-glucosaminyl]-O-acyl-1-phosphatidyl-1D-myo-inositol [endoplasmic reticulum] + diglyceride backbone [endoplasmic reticulum]
   Genes: GPI13

Subsystem: Glycosylphosphatidylinositol (GPI)-anchor biosynthesis